Lahtvee2016 - Automatically generated model for S. cerevisiae - etoh40_1 (BioModels MODEL1511100003): Citrate cycle (TCA cycle)
Organism: Saccharomyces cerevisiae
10 reactions.

1. Isocitrate dehydrogenase [NADP], cytoplasmic (IDP2_1_OLD), EC 1.1.1.42
   NADP(+) + isocitrate → NADPH + oxalosuccinate  (cytosol)

2. Isocitrate dehydrogenase [NADP], cytoplasmic (IDP2_2_OLD), EC 1.1.1.42
   oxalosuccinate → 2-oxoglutarate + CO2  (cytosol)

3. Aconitate hydratase, mitochondrial (r0087), EC 4.2.1.3
   isocitrate ⇌ H2O + cis-aconitate  (mitochondria)

4. Aconitate hydratase, mitochondrial (r0086), EC 4.2.1.3
   citrate ⇌ H2O + cis-aconitate  (mitochondria)

5. Citrate synthase, mitochondrial (r0085), EC 2.3.3.1
   acetyl-CoA + oxaloacetate + H2O → coenzyme A + citrate  (mitochondria)

6. Isocitrate dehydrogenase [NAD] subunit 1, mitochondrial (r0088), EC 1.1.1.41
   NAD(+) + isocitrate → NADH + 2-oxoglutarate + CO2  (mitochondria)

7. Alpha-ketoglutarate dehydrogenase (KGD1_OLD), EC 1.2.4.2
   NAD(+) + coenzyme A + 2-oxoglutarate → NADH + succinyl-CoA + CO2  (mitochondria)

8. Succinyl-CoA ligase [ADP-forming] subunit beta, mitochondrial (r0095), EC 6.2.1.5
   ATP + coenzyme A + succinate ⇌ ADP + succinyl-CoA + phosphate  (mitochondria)

9. Isocitrate dehydrogenase [NADP], mitochondrial (IDP1_1_OLD), EC 1.1.1.42
   NADP(+) + isocitrate → NADPH + oxalosuccinate  (mitochondria)

10. Isocitrate dehydrogenase [NADP], mitochondrial (IDP1_2_OLD), EC 1.1.1.42
   oxalosuccinate → 2-oxoglutarate + CO2  (mitochondria)